# Cardiolipin Biosynthesis CL(16:0/18:1(9Z)/18:1(9Z)/22:5(7Z,10Z,13Z,16Z,19Z)) (SMP0068686, PW069699)

Organism: Mus musculus
Category: Metabolic

## Steps
1. NADH + Dihydroxyacetone phosphate + Hydrogen Ion => NAD + Glycerol 3-phosphate; catalyst: Glycerol-3-phosphate dehydrogenase [NAD(+)], cytoplasmic (Gpd1)
2. Palmityl-CoA + Glycerol 3-phosphate => Coenzyme A + LPA(16:0/0:0); catalyst: Glycerol-3-phosphate acyltransferase 1, mitochondrial (Gpam)
3. Oleoyl-CoA + LPA(16:0/0:0) => Coenzyme A + PA(16:0/18:1(9Z)); catalyst: 1-acyl-sn-glycerol-3-phosphate acyltransferase epsilon (Agpat5)
4. Transport: PA(16:0/18:1(9Z)) [Mitochondrial Outer Membrane] => PA(16:0/18:1(9Z)) [Mitochondrial Inner Membrane]
5. PA(16:0/18:1(9Z)) + Cytidine triphosphate => CDP-DG(16:0/18:1(9Z)) + Pyrophosphate; catalyst: Phosphatidate cytidylyltransferase 2 (Cds2); EC 2.7.7.41
6. CDP-DG(16:0/18:1(9Z)) + Glycerol 3-phosphate => Cytidine monophosphate + PGP(16:0/18:1(9Z)); catalyst: CDP-diacylglycerol--glycerol-3-phosphate 3-phosphatidyltransferase, mitochondrial (Pgs1); EC 2.7.8.5
7. Water + PGP(16:0/18:1(9Z)) => PG(16:0/18:1(9Z)) + Phosphate; catalyst: Phosphatidylglycerophosphatase and protein-tyrosine phosphatase 1 (Ptpmt1)
8. CDP-DG(18:1(9Z)/22:5(7Z,10Z,13Z,16Z,19Z)) + PG(16:0/18:1(9Z)) => Cytidine monophosphate + CL(16:0/18:1(9Z)/18:1(9Z)/22:5(7Z,10Z,13Z,16Z,19Z)); catalyst: Cardiolipin synthase (CMP-forming) (Crls1)

## Linked pathways
Glycolysis via Dihydroxyacetone phosphate

## Proteins
Glycerol-3-phosphate acyltransferase 1, mitochondrial (Gpam, Q61586); Phosphatidylglycerophosphatase and protein-tyrosine phosphatase 1 (Ptpmt1, Q66GT5); CDP-diacylglycerol--glycerol-3-phosphate 3-phosphatidyltransferase, mitochondrial (Pgs1, Q8BHF7); Phosphatidate cytidylyltransferase 2 (Cds2, Q99L43); 1-acyl-sn-glycerol-3-phosphate acyltransferase epsilon (Agpat5, Q9D1E8); Cardiolipin synthase (CMP-forming) (Crls1, Q80ZM8); Glycerol-3-phosphate dehydrogenase [NAD(+)], cytoplasmic (Gpd1, P13707)

## Metabolites
CDP-DG(16:0/18:1(9Z)); CDP-DG(18:1(9Z)/22:5(7Z,10Z,13Z,16Z,19Z)); CL(16:0/18:1(9Z)/18:1(9Z)/22:5(7Z,10Z,13Z,16Z,19Z)); Coenzyme A; Cytidine monophosphate; Cytidine triphosphate; Dihydroxyacetone phosphate; Glycerol 3-phosphate; Hydrogen Ion; LPA(16:0/0:0); NAD; NADH; Oleoyl-CoA; PA(16:0/18:1(9Z)); PG(16:0/18:1(9Z)); PGP(16:0/18:1(9Z)); Palmityl-CoA; Phosphate; Pyrophosphate; Water

## Description
Cardiolipin (CL) is an important component of the inner mitochondrial membrane where it constitutes about 20% of the total lipid composition. It is essential for the optimal function of numerous enzymes that are involved in mitochondrial energy metabolism (Wikipedia). Cardiolipin biosynthesis occurs mainly in the mitochondria, but there also exists an alternative synthesis route for CDP-diacylglycerol that takes place in the endoplasmic reticulum. This second route may supplement this pathway. All membrane-localized enzymes are coloured dark green in the image. First, dihydroxyacetone phosphate (or glycerone phosphate) from glycolysis is used by the cytosolic enzyme glycerol-3-phosphate dehydrogenase [NAD(+)] to synthesize sn-glycerol 3-phosphate. Second, the mitochondrial outer membrane enzyme glycerol-3-phosphate acyltransferase esterifies an acyl-group to the sn-1 position of sn-glycerol 3-phosphate to form 1-acyl-sn-glycerol 3-phosphate (lysophosphatidic acid or LPA). Third, the enzyme 1-acyl-sn-glycerol-3-phosphate acyltransferase converts LPA into phosphatidic acid (PA or 1,2-diacyl-sn-glycerol 3-phosphate) by esterifying an acyl-group to the sn-2 position of the glycerol backbone. PA is then transferred to the inner mitochondrial membrane to continue cardiolipin synthesis. Fourth, magnesium-dependent phosphatidate cytidylyltransferase catalyzes the conversion of PA into CDP-diacylglycerol. Fifth, CDP-diacylglycerol--glycerol-3-phosphate 3-phosphatidyltransferase synthesizes phosphatidylglycerophosphate (PGP). Sixth, phosphatidylglycerophosphatase and protein-tyrosine phosphatase dephosphorylates PGP to form phosphatidylglycerol (PG). Last, cardiolipin synthase catalyzes the synthesis of cardiolipin by transferring a phosphatidyl group from a second CDP-diacylglycerol to PG. It requires a divalent metal cation cofactor.